A KEGG organism pathway
Organism: Streptococcus pyogenes MGAS6180 (serotype M28) (Prokaryotes > Bacteria > Bacilli > Streptococcus)
Derived from the reference map by orthology, which does not show that the pathway is active here.

Reaction sequence 1
Step 1: 5-Phospho-alpha-D-ribose 1-diphosphate + L-Glutamine => 5-Phosphoribosylamine. 5-Phosphoribosylamine + Diphosphate + L-Glutamate <=> L-Glutamine + 5-Phospho-alpha-D-ribose 1-diphosphate + H2O (R01072, EC 2.4.2.14). Catalysed by amidophosphoribosyltransferase: purF (M28_Spy0024).
Step 2: 5-Phosphoribosylamine => 5'-Phosphoribosylglycinamide. ATP + 5-Phosphoribosylamine + Glycine <=> ADP + Orthophosphate + 5'-Phosphoribosylglycinamide (R04144, EC 6.3.4.13). Catalysed by phosphoribosylamine---glycine ligase: purD (M28_Spy0029).
Step 3: 5'-Phosphoribosylglycinamide => 5'-Phosphoribosyl-N-formylglycinamide. 10-Formyltetrahydrofolate + 5'-Phosphoribosylglycinamide <=> Tetrahydrofolate + 5'-Phosphoribosyl-N-formylglycinamide (R04325, EC 2.1.2.2). Catalysed by phosphoribosylglycinamide formyltransferase 1: purN (M28_Spy0026).
Step 4: 5'-Phosphoribosyl-N-formylglycinamide => 2-(Formamido)-N1-(5'-phosphoribosyl)acetamidine. ATP + 5'-Phosphoribosyl-N-formylglycinamide + L-Glutamine + H2O <=> ADP + Orthophosphate + 2-(Formamido)-N1-(5'-phosphoribosyl)acetamidine + L-Glutamate (R04463, EC 6.3.5.3). Catalysed by phosphoribosylformylglycinamidine synthase: purL (M28_Spy0023).
Step 5: 2-(Formamido)-N1-(5'-phosphoribosyl)acetamidine => Aminoimidazole ribotide. ATP + 2-(Formamido)-N1-(5'-phosphoribosyl)acetamidine <=> ADP + Orthophosphate + Aminoimidazole ribotide (R04208, EC 6.3.3.1). Catalysed by phosphoribosylformylglycinamidine cyclo-ligase: purM (M28_Spy0025).
Step 6: Aminoimidazole ribotide => 5-Carboxyamino-1-(5-phospho-D-ribosyl)imidazole. ATP + Aminoimidazole ribotide + HCO3- <=> ADP + Orthophosphate + 5-Carboxyamino-1-(5-phospho-D-ribosyl)imidazole (R07404, EC 6.3.4.18). Catalysed by 5-(carboxyamino)imidazole ribonucleotide synthase: purK (M28_Spy0031).
Step 7: 5-Carboxyamino-1-(5-phospho-D-ribosyl)imidazole <=> 1-(5-Phospho-D-ribosyl)-5-amino-4-imidazolecarboxylate (R07405, EC 5.4.99.18). Catalysed by 5-(carboxyamino)imidazole ribonucleotide mutase: purE (M28_Spy0030).
Step 8: 1-(5-Phospho-D-ribosyl)-5-amino-4-imidazolecarboxylate <=> 1-(5'-Phosphoribosyl)-5-amino-4-(N-succinocarboxamide)-imidazole. ATP + 1-(5-Phospho-D-ribosyl)-5-amino-4-imidazolecarboxylate + L-Aspartate <=> ADP + Orthophosphate + 1-(5'-Phosphoribosyl)-5-amino-4-(N-succinocarboxamide)-imidazole (R04591, EC 6.3.2.6). Catalysed by phosphoribosylaminoimidazole-succinocarboxamide synthase: purC (M28_Spy0022).
Step 9: 1-(5'-Phosphoribosyl)-5-amino-4-(N-succinocarboxamide)-imidazole <=> 1-(5'-Phosphoribosyl)-5-amino-4-imidazolecarboxamide. 1-(5'-Phosphoribosyl)-5-amino-4-(N-succinocarboxamide)-imidazole <=> Fumarate + 1-(5'-Phosphoribosyl)-5-amino-4-imidazolecarboxamide (R04559, EC 4.3.2.2). Catalysed by adenylosuccinate lyase: purB (M28_Spy0033).
Step 10: 1-(5'-Phosphoribosyl)-5-amino-4-imidazolecarboxamide => 1-(5'-Phosphoribosyl)-5-formamido-4-imidazolecarboxamide. 10-Formyltetrahydrofolate + 1-(5'-Phosphoribosyl)-5-amino-4-imidazolecarboxamide <=> Tetrahydrofolate + 1-(5'-Phosphoribosyl)-5-formamido-4-imidazolecarboxamide (R04560, EC 2.1.2.3). Catalysed by phosphoribosylaminoimidazolecarboxamide formyltransferase / IMP cyclohydrolase: purH (M28_Spy0027).
Step 11: 1-(5'-Phosphoribosyl)-5-formamido-4-imidazolecarboxamide <=> IMP. IMP + H2O <=> 1-(5'-Phosphoribosyl)-5-formamido-4-imidazolecarboxamide (R01127, EC 3.5.4.10). Catalysed by phosphoribosylaminoimidazolecarboxamide formyltransferase / IMP cyclohydrolase: purH.

Reaction sequence 2 (genes listed for only part of it)
Step 1: IMP => Xanthosine 5'-phosphate. IMP + NAD+ + H2O <=> Xanthosine 5'-phosphate + NADH + H+ (R01130, EC 1.1.1.205). Catalysed by IMP dehydrogenase: guaB (M28_Spy1890).
Step 2: Xanthosine 5'-phosphate => GMP. ATP + Xanthosine 5'-phosphate + Ammonia <=> AMP + Diphosphate + GMP (R01230, EC 6.3.5.2). Catalysed by GMP synthase (glutamine-hydrolysing): guaA (M28_Spy0891). Alternatively: ATP + Xanthosine 5'-phosphate + L-Glutamine + H2O <=> AMP + Diphosphate + GMP + L-Glutamate (R01231, EC 6.3.5.2). Catalysed by GMP synthase (glutamine-hydrolysing): guaA.
Step 3: GMP <=> GDP. ATP + GMP <=> ADP + GDP (R00332, EC 2.7.4.8). Catalysed by guanylate kinase: gmk (M28_Spy1382).
Step 4: GDP <=> GTP. Reaction R00330. No gene is listed for this step.

Reaction sequence 3 (genes listed for only part of it)
Step 1: IMP => N6-(1,2-Dicarboxyethyl)-AMP. GTP + IMP + L-Aspartate <=> GDP + Orthophosphate + N6-(1,2-Dicarboxyethyl)-AMP (R01135, EC 6.3.4.4). Catalysed by adenylosuccinate synthase: purA (M28_Spy0134).
Step 2: N6-(1,2-Dicarboxyethyl)-AMP => AMP. N6-(1,2-Dicarboxyethyl)-AMP <=> Fumarate + AMP (R01083, EC 4.3.2.2). Catalysed by adenylosuccinate lyase: purB.
Step 3: AMP <=> ADP. ATP + AMP <=> 2 ADP (R00127, EC 2.7.4.3). Catalysed by adenylate kinase: adk (M28_Spy0064).
Step 4: ADP <=> ATP. Reaction R00331. No gene is listed for this step.

Further reactions
* Inosine <=> Hypoxanthine. Inosine + Orthophosphate <=> Hypoxanthine + alpha-D-Ribose 1-phosphate (R01863, EC 2.4.2.1). Catalysed by purine-nucleoside phosphorylase: punA (M28_Spy0678); purine-nucleoside phosphorylase: deoD2 (M28_Spy0679).
* Guanosine <=> Guanine. Guanosine + Orthophosphate <=> Guanine + alpha-D-Ribose 1-phosphate (R02147, EC 2.4.2.1). Catalysed by purine-nucleoside phosphorylase: punA; purine-nucleoside phosphorylase: deoD2.
* D-Ribose 5-phosphate => 5-Phospho-alpha-D-ribose 1-diphosphate. ATP + D-Ribose 5-phosphate <=> AMP + 5-Phospho-alpha-D-ribose 1-diphosphate (R01049, EC 2.7.6.1). Catalysed by ribose-phosphate pyrophosphokinase: prsA (M28_Spy0018), M28_Spy0821.
* 1-(5'-Phosphoribosyl)-5-amino-4-imidazolecarboxamide <=> 5-Amino-4-imidazolecarboxyamide. 1-(5'-Phosphoribosyl)-5-amino-4-imidazolecarboxamide + Diphosphate <=> 5-Amino-4-imidazolecarboxyamide + 5-Phospho-alpha-D-ribose 1-diphosphate (R04378, EC 2.4.2.7). Catalysed by adenine phosphoribosyltransferase: apt (M28_Spy0708).
* Hypoxanthine => IMP. IMP + Diphosphate <=> Hypoxanthine + 5-Phospho-alpha-D-ribose 1-diphosphate (R01132, EC 2.4.2.8). Catalysed by hypoxanthine phosphoribosyltransferase: hpt (M28_Spy0012).
* Adenine <=> Deoxyadenosine. Deoxyadenosine + Orthophosphate <=> Adenine + 2-Deoxy-D-ribose 1-phosphate (R02557, EC 2.4.2.1). Catalysed by purine-nucleoside phosphorylase: punA; purine-nucleoside phosphorylase: deoD2.
* dAMP <=> dADP. ATP + dAMP <=> ADP + dADP (R01547, EC 2.7.4.3). Catalysed by adenylate kinase: adk.
* Deoxyinosine <=> Hypoxanthine. Deoxyinosine + Orthophosphate <=> Hypoxanthine + 2-Deoxy-D-ribose 1-phosphate (R02748, EC 2.4.2.1). Catalysed by purine-nucleoside phosphorylase: punA; purine-nucleoside phosphorylase: deoD2.
* AMP <=> Adenine. AMP + Diphosphate <=> Adenine + 5-Phospho-alpha-D-ribose 1-diphosphate (R00190, EC 2.4.2.7). Catalysed by adenine phosphoribosyltransferase: apt.
* Adenosine <=> Adenine. Adenosine + Orthophosphate <=> Adenine + alpha-D-Ribose 1-phosphate (R01561, EC 2.4.2.1). Catalysed by purine-nucleoside phosphorylase: punA; purine-nucleoside phosphorylase: deoD2.
* Xanthine => Xanthosine 5'-phosphate. Xanthosine 5'-phosphate + Diphosphate <=> Xanthine + 5-Phospho-alpha-D-ribose 1-diphosphate (R02142, EC 2.4.2.22, 2.4.2.8). Catalysed by hypoxanthine phosphoribosyltransferase: hpt; xanthine phosphoribosyltransferase: xpt (M28_Spy0832).
* Xanthosine <=> Xanthine. Xanthosine + Orthophosphate <=> Xanthine + alpha-D-Ribose 1-phosphate (R02297, EC 2.4.2.1). Catalysed by purine-nucleoside phosphorylase: punA; purine-nucleoside phosphorylase: deoD2.
* Carbamoyl phosphate => HCO3- + Ammonia. ATP + Ammonia + HCO3- <=> ADP + Carbamoyl phosphate + H2O (R00150, EC 2.7.2.2). Catalysed by carbamate kinase: arcC (M28_Spy1208).
* P1,P4-Bis(5'-adenosyl)tetraphosphate => ADP. P1,P4-Bis(5'-adenosyl)tetraphosphate + H2O <=> 2 ADP (R00125, EC 3.6.1.41). Catalysed by bis(5'-nucleosyl)-tetraphosphatase (symmetrical): M28_Spy0256.
* ADP => dADP. dADP + Thioredoxin disulfide + H2O <=> Thioredoxin + ADP (R02017, EC 1.17.4.1). Catalysed by ribonucleoside-diphosphate reductase alpha chain: nrdE.1 (M28_Spy0336), nrdE.2 (M28_Spy1116); ribonucleoside-diphosphate reductase beta chain: nrdF.1 (M28_Spy0334), nrdF.2 (M28_Spy1118).
* ATP => dATP. ATP + Formate <=> dATP + CO2 + H2O (R11634, EC 1.1.98.6). Catalysed by ribonucleoside-triphosphate reductase (formate): nrdD (M28_Spy1777).
* GMP => IMP. IMP + Ammonia + NADP+ <=> GMP + NADPH + H+ (R01134, EC 1.7.1.7). Catalysed by GMP reductase: guaC (M28_Spy0831).
* Guanine => GMP. GMP + Diphosphate <=> Guanine + 5-Phospho-alpha-D-ribose 1-diphosphate (R01229, EC 2.4.2.22, 2.4.2.8). Catalysed by hypoxanthine phosphoribosyltransferase: hpt; xanthine phosphoribosyltransferase: xpt.
* GDP => dGDP. dGDP + Thioredoxin disulfide + H2O <=> GDP + Thioredoxin (R02019, EC 1.17.4.1). Catalysed by ribonucleoside-diphosphate reductase alpha chain: nrdE.1, nrdE.2; ribonucleoside-diphosphate reductase beta chain: nrdF.1, nrdF.2.
* dGTP => dGMP. dGTP + H2O <=> dGMP + Diphosphate (R01855, EC 3.6.1.-). Catalysed by XTP/dITP diphosphohydrolase: M28_Spy0293.
* dGMP <=> dGDP. ATP + dGMP <=> ADP + dGDP (R02090, EC 2.7.4.8). Catalysed by guanylate kinase: gmk.
* N6-Succino-2-amino-2'-deoxyadenylate => dZMP. N6-Succino-2-amino-2'-deoxyadenylate <=> dZMP + Fumarate (R12851, EC 4.3.2.2). Catalysed by adenylosuccinate lyase: purB.
* dZMP => dZDP. dZMP + ATP <=> dZDP + ADP (R12852, EC 2.7.4.8). Catalysed by guanylate kinase: gmk.
* Deoxyguanosine <=> Guanine. Deoxyguanosine + Orthophosphate <=> Guanine + 2-Deoxy-D-ribose 1-phosphate (R01969, EC 2.4.2.1). Catalysed by purine-nucleoside phosphorylase: punA; purine-nucleoside phosphorylase: deoD2.
* GTP => Guanosine 3'-diphosphate 5'-triphosphate. ATP + GTP <=> AMP + Guanosine 3'-diphosphate 5'-triphosphate (R00429, EC 2.7.6.5). Catalysed by GTP diphosphokinase / guanosine-3',5'-bis(diphosphate) 3'-diphosphatase: relA (M28_Spy1674); GTP pyrophosphokinase: M28_Spy0659, M28_Spy0823.
* Guanosine 3',5'-bis(diphosphate) <=> GDP. Guanosine 3',5'-bis(diphosphate) + H2O <=> GDP + Diphosphate (R00336, EC 3.1.7.2). Catalysed by GTP diphosphokinase / guanosine-3',5'-bis(diphosphate) 3'-diphosphatase: relA.
* GTP => dGTP. GTP + Formate <=> dGTP + CO2 + H2O (R11633, EC 1.1.98.6). Catalysed by ribonucleoside-triphosphate reductase (formate): nrdD.
* ITP => IMP. ITP + H2O <=> IMP + Diphosphate (R00720, EC 3.6.1.66). Catalysed by XTP/dITP diphosphohydrolase: M28_Spy0293.
* ADP-ribose => D-Ribose 5-phosphate. ADP-ribose + H2O <=> AMP + D-Ribose 5-phosphate (R01054, EC 3.6.1.13, 3.6.1.-). Catalysed by ADP-ribose diphosphatase: M28_Spy0352.
* alpha-D-Ribose 1-phosphate <=> D-Ribose 5-phosphate (R01057, EC 5.4.2.2, 5.4.2.7). Catalysed by phosphoglucomutase: pgmA (M28_Spy0910), M28_Spy1174; phosphopentomutase: deoB (M28_Spy0676).
* XTP => Xanthosine 5'-phosphate. XTP + H2O <=> Xanthosine 5'-phosphate + Diphosphate (R02720, EC 3.6.1.66). Catalysed by XTP/dITP diphosphohydrolase: M28_Spy0293.
* dITP => 2'-Deoxyinosine 5'-phosphate. dITP + H2O <=> 2'-Deoxyinosine 5'-phosphate + Diphosphate (R03531, EC 3.6.1.66). Catalysed by XTP/dITP diphosphohydrolase: M28_Spy0293.

The pathway described above: Purine metabolism - Streptococcus pyogenes MGAS6180 (serotype M28)
KEGG pathway spb00230
Class: Metabolism > Nucleotide metabolism

Modules complete in this genome
* De novo purine biosynthesis, PRPP + glutamine => IMP (M00048)
* PRPP biosynthesis, ribose-5P => PRPP (M00005)
